One subsystem of SRR9220376.asm1 (Gibbons-Lab/2021_microbiome_course_data), a genome-scale metabolic model of an organism or community that the file does not name: 3 reactions and 3 genes.
The model file names no subsystems; reactions are grouped by the subsystem or pathway that their identifiers have in BiGG, VMH, KEGG or MetaCyc, so a group may be only a fragment of its pathway.

- L-Glutamate + N-Acetyl-L-2-amino-6-oxopimelate <=> 2-Oxoglutarate + N6-Acetyl-LL-2,6-diaminoheptanedioate in the cytosol. E N-acetyl-L,L-diaminopimelate aminotransferase (EC 2.6.1.-), encoded by k141_11_41.
- H2O + N6-Acetyl-LL-2,6-diaminoheptanedioate <=> LL-2,6-Diaminoheptanedioate + Acetate in the cytosol. N-acetyl-L,L-diaminopimelate deacetylase (EC 3.5.1.47), encoded by k141_11_105.
- 2,3-Dihydrodipicolinate + H+ + NADH => NAD+ + 2,3,4,5-Tetrahydrodipicolinate in the cytosol. Dihydrodipicolinate reductase (NADH) reversible (EC 1.3.1.26), encoded by k141_8_9.

Subsystem: Lysine biosynthesis